Pathway: Phenylalanine metabolism - Synechococcus sp. CC9311
KEGG pathway syg00360
Organism: Synechococcus sp. CC9311 (Prokaryotes > Bacteria > Cyanobacteriota > Synechococcus)
Projected from a reference pathway through KEGG orthologs, so not all of it need apply to this organism.
Class: Metabolism > Amino acid metabolism

Reactions
  Phenylpyruvate <=> L-Phenylalanine. L-Phenylalanine + 2-Oxoglutarate <=> Phenylpyruvate + L-Glutamate (R00694, EC 2.6.1.1, 2.6.1.9). Catalysed by aspartate aminotransferase: aspC (sync_1671); histidinol-phosphate aminotransferase: hisC (sync_2666).
